Fatty acid biosynthesis in Escherichia coli EPECa12
Subsystem of AGORA2 Escherichia coli EPECa12, a genome-scale metabolic model of Escherichia coli EPECa12, version 2.01. It holds 3 reactions and 1 gene.

1. 3-Hydroxy-OPC4-CoA :NAD+ Oxidoreductase
   3-Hydroxy-OPC4-CoA + NAD+ ⇌ 3-Oxo-OPC4-CoA + H+ + NADH  (cytosol)
   Genes: BD53_RS11490

2. 3-Hydroxy-OPC6-CoA:NAD+ Oxidoreductase
   3-Hydroxy-OPC6-CoA + NAD+ ⇌ 3-Oxo-OPC6-CoA + H+ + NADH  (cytosol)
   Genes: BD53_RS11490

3. 3-Hydroxy-OPC8-CoA:NAD+ Oxidoreductase
   3-Hydroxy-OPC8-CoA + NAD+ ⇌ 3-Oxo-OPC8-CoA + H+ + NADH  (cytosol)
   Genes: BD53_RS11490